Escherichia coli str. K-12 substr. MG1655 (brsynth/rpExtractSink): seed:LOS core oligosaccharide biosynthesis
Organism: Escherichia coli K-12
4 reactions and 4 genes.
The model file names no subsystems; reactions are grouped by the subsystem or pathway that their identifiers have in BiGG, VMH, KEGG or MetaCyc, so a group may be only a fragment of its pathway.

1. R2688FFE2, EC 2.7.7.70
   H(+) + ATP + D-glycero-D-manno-heptose 1-phosphate => diphosphate + ADP-D-glycero-beta-D-manno-heptose  (cytoplasm)
   Genes: HLDE_ECOLI
   MetaNetX MNXR138483

2. R47C5746, EC 5.1.3.20
   ADP-D-glycero-beta-D-manno-heptose => ADP-L-glycero-beta-D-manno-heptose  (cytoplasm)
   Genes: HLDD_ECOLI
   Rhea 17577, 17578; KEGG R05176; MetaNetX MNXR95551

3. R326F54F1, EC 5.4.99.9
   UDP-D-galactose => UDP-alpha-D-galactofuranose  (cytoplasm)
   Genes: GLF_ECOLI
   MetaNetX MNXR138908

4. RB0CC4454, EC 5.3.1.28
   D-sedoheptulose 7-phosphate => D-glycero-D-manno-heptose 7-phosphate  (cytoplasm)
   Genes: GMHA_ECOLI
   KEGG R09768; MetaNetX MNXR104235

Genes: HLDE_ECOLI, GLF_ECOLI, HLDD_ECOLI, GMHA_ECOLI